One subsystem of 1338.85 (emmamglass/Bacterial_Pathogens_GENRE_Database), a genome-scale metabolic model of Streptococcus intermedius: 13 reactions and 15 genes.
The model file names no subsystems; reactions are grouped by the subsystem or pathway that their identifiers have in BiGG, VMH, KEGG or MetaCyc, so a group may be only a fragment of its pathway.
Identifiers like gtn:GTNG_2272 are KEGG genes, often of other species, which seem to stand in for this genome's matching genes.

- Ectoine + H2O <=> (2S)-2-acetamido-4-aminobutanoate in the cytosol. R09800 (EC 3.5.4.44), encoded by gtn:GTNG_2272.
- ATP + L-Aspartate <=> 4-Phospho-L-aspartate + ADP in the cytosol. Aspartate Kinase (EC 2.7.2.4), encoded by siu:SII_1431.
- NADPH + H+ + 4-Phospho-L-aspartate <=> L-Aspartate4-semialdehyde + NADP + Phosphate in the cytosol. Aspartate-Semialdehyde Dehydrogenase (EC 1.2.1.11), encoded by sie:SCIM_0972 or kci:CKCE_0405.
- NAD + L-Homoserine <=> NADH + H+ + L-Aspartate4-semialdehyde in the cytosol. Homoserine Dehydrogenase (EC 1.1.1.3), encoded by siu:SII_0699.
- NADP + L-Homoserine <=> NADPH + H+ + L-Aspartate4-semialdehyde in the cytosol. Homoserine Dehydrogenase (EC 1.1.1.3), encoded by siu:SII_0699.
- Creatine + H2O => Sarcosine + Urea in the cytosol. Creatine amidinohydrolase (EC 3.5.3.3), encoded by apm:HIMB5_00002710 or rxy:Rxyl_0461.
- phosphoserine + H2O => Phosphate + L-Serine in the cytosol. L-O-Phosphoserine phosphohydrolase (EC 3.1.3.3), encoded by sie:SCIM_0996 or tki:TKV_c12640.
- L-Serine + Indoleglycerol phosphate <=> H2O + L-Tryptophan + Glyceraldehyde3-phosphate in the cytosol. Tryptophan Synthase (EC 4.2.1.20), encoded by abao:BEQ56_01150.
- L-Serine => NH3 + Pyruvate in the cytosol. L-Serine Ammonia-Lyase (EC 4.2.1.13, 4.3.1.17, 4.3.1.19), encoded by sie:SCIM_1684 or sie:SCIM_1683.
- L-Serine + Tetrahydrofolate <=> H2O + Glycine + 5-10-Methylenetetrahydrofolate in the cytosol. 5,10-Methylenetetrahydrofolate:glycine hydroxymethyltransferase (EC 2.1.2.1), encoded by spei:EHW89_04350.
- L-Threonine <=> Glycine + Acetaldehyde in the cytosol. Threonine Aldolase (EC 4.1.2.5), no gene assigned.
- ATP + L-Homoserine => ADP + H+ + O-Phospho-L-homoserine in the cytosol. ATP:L-homoserine O-phosphotransferase (EC 2.7.1.39), encoded by sie:SCIM_0944.
- O-Phospho-L-homoserine + H2O => Phosphate + L-Threonine in the cytosol. O-Phospho-L-homoserine phospho-lyase (adding water) (EC 4.2.3.1, 4.2.99.2), encoded by sie:SCIM_0085.

Genes: abao:BEQ56_01150, gtn:GTNG_2272, sie:SCIM_1684, sie:SCIM_1683, siu:SII_1431, sie:SCIM_0085, apm:HIMB5_00002710, rxy:Rxyl_0461, sie:SCIM_0996, tki:TKV_c12640, sie:SCIM_0972, kci:CKCE_0405, spei:EHW89_04350, sie:SCIM_0944, siu:SII_0699

Subsystem: Glycine, serine and threonine metabolism